A KEGG organism pathway
Organism: Bacillus velezensis AS43.3 (Prokaryotes > Bacteria > Bacilli > Bacillus)
Projected from a reference pathway through KEGG orthologs, so not all of it need apply to this organism.

[Interactions and regulation (reference wiring, genes placed by orthology)]
* Key: -> activation, -| inhibition, => induced expression, =| repressed expression, --- binding, -+- dissociation, ..> indirect effect, -/- lost interaction, ... state change.
* Orthophosphate is linked to B938_13515 [phoR]/B938_16460 [phoR] (relation type not given)
* B938_13515 [phoR]/B938_16460 [phoR] -> B938_13520 [phoB1] (phosphorylation)
* B938_13520 [phoB1] => B938_04620 [ALP]; B938_01215 [phoD]
* B938_15420 [cssS] -> B938_15415 [cssR] (phosphorylation)
* B938_15415 [cssR] => B938_06620 [degP]/B938_15410 [degP]
* B938_14720 [comX] -> B938_14715 [comP]
* B938_14715 [comP] -> B938_14710 [comA] (phosphorylation)
* B938_16765 [degS] -> B938_03320 [degU]/B938_16760 [degU] (phosphorylation)
* Bacitracin/Ramoplanin A2/Vancomycin is linked to B938_15470 [liaS] (relation type not given)
* B938_15470 [liaS] -> B938_15465 [liaR] (phosphorylation)
* B938_15465 [liaR] => B938_15490 [liaI]; B938_15485 [liaH]; B938_15480 [liaG]; B938_15470 [liaS]; B938_15465 [liaR]
* B938_18900 [desK] -> B938_18895 [desR] (phosphorylation)
* B938_18895 [desR] => B938_02465 [FAD6]/B938_18905 [FAD6]
* Oxygen is linked to B938_10980 [resE] (relation type not given)
* B938_10980 [resE] -> B938_10985 [resD] (phosphorylation)
* B938_10985 [resD] => B938_07650 [COX15]
* B938_19170 [vicK] -> B938_19175 [vicR] (phosphorylation)
* B938_19175 [vicR] => B938_19305 [sacB]
* B938_02715 [ydfH] -> B938_02720 [ydfI] (phosphorylation)
* B938_02720 [ydfI] => B938_02725 [ydfJ]
* B938_10300 [atoC] => B938_10135 [atoD]; B938_10130 [atoA]; B938_05080 [ACAT]/B938_11600 [ACAT]
* Bacitracin is linked to B938_14130 [bceS] (relation type not given)
* B938_14130 [bceS] -> B938_14135 [bceR] (phosphorylation)
* B938_14135 [bceR] => B938_14125 [bceA]; B938_14120 [bceB]
* B938_18805 [yxdK] -> B938_18810 [yxdJ] (phosphorylation)
* B938_18810 [yxdJ] => B938_18800 [yxdL]; B938_18795 [yxdM]
* the complex of B938_08445 [cheA] + B938_07145 [mcp] group (B938_07145 [mcp], B938_14455 [mcp], B938_14460 [mcp], B938_14465 [mcp], B938_14470 [mcp]) + B938_08450 [cheW] -> B938_08395 [cheY]/B938_09185 [cheY]; B938_08440 [cheB]; B938_07180 [cheV] (phosphorylation)
* B938_08440 [cheB] -| B938_07145 [mcp] group (demethylation)
* B938_10785 [cheR] -> B938_07145 [mcp] group (methylation)
* B938_15865 [nisK] -> B938_15870 [nisR] (phosphorylation)
* B938_15870 [nisR] => B938_15865 [nisK]; B938_15870 [nisR]; B938_15885 [nisF]; B938_15880 [nisE]; B938_15875 [nisG]
* B938_14595 [kinB] -> B938_17595 [spo0F] (phosphorylation)
* B938_17595 [spo0F] -> B938_12910 [spo0B] (phosphorylation)
* B938_12910 [spo0B] -> B938_11665 [spo0A] (phosphorylation)
* B938_07165 [kinA] -> B938_17595 [spo0F] (phosphorylation)
* B938_07410 [kinC] -> B938_11665 [spo0A]; B938_17595 [spo0F] (phosphorylation)
* B938_06985 [kinD] -> B938_17595 [spo0F]; B938_11665 [spo0A] (phosphorylation)
* B938_06920 [kinE] -> B938_17595 [spo0F]; B938_11665 [spo0A] (phosphorylation)
* Succinate/Fumarate is linked to B938_02150 [dctS] (relation type not given)
* B938_02150 [dctS] -> B938_02155 [dctR] (phosphorylation)
* B938_02155 [dctR] => B938_02160 [dctA]
* B938_02145 [dctP] -> B938_02150 [dctS]
* B938_03735 [citT] => B938_03745 [citM]
* (S)-Malate is linked to B938_14630 [yufL] (relation type not given)
* B938_14630 [yufL] -> B938_14635 [malR]
* B938_14635 [malR] => B938_11205 [ME2] group (B938_11205 [ME2], B938_13595 [ME2], B938_13960 [ME2], B938_17550 [ME2]); B938_18450 [maeN]
* B938_13420 [lytS] -> B938_13415 [lytT] (phosphorylation)
* B938_13415 [lytT] => B938_13410 [lrgA]; B938_13405 [lrgB]
* L-Glutamine is linked to B938_01155 [glnK] (relation type not given)
* B938_01155 [glnK] -> B938_01160 [glnL] (phosphorylation)
* B938_01160 [glnL] => B938_01150 [glsA]/B938_07630 [glsA]; B938_01145 [glnT]
* B938_16730 [flgM] -| B938_08465 [fliA]

[Genes]
* B938_13515: sensory box histidine kinase PhoR [K07636; EC 2.7.13.3]
* B938_16460: two-component sensor histidine kinase [K07636; EC 2.7.13.3]
* B938_13520: Alkaline phosphatase synthesis transcriptional regulatory protein sphR [K07658]
* B938_04620: alkaline phosphatase [K01077; EC 3.1.3.1]
* B938_01215: Phosphodiesterase/alkaline phosphatase D [K01113; EC 3.1.3.1]
* B938_12040: Phosphate-binding protein pstS 1 PBP 1 [K02040]
* B938_15420: two-component sensor histidine kinase [K07650; EC 2.7.13.3]
* B938_15415: Alkaline phosphatase synthesis transcriptional regulatory protein sphR [K07770]
* B938_06620: hypothetical protein [K04771; EC 3.4.21.107]
* B938_15410: hypothetical protein [K04771; EC 3.4.21.107]
* B938_16695: Hag [K02406]
* B938_08465: RNA polymerase sigma factor SigD [K02405]
* B938_07000: flagellar motor protein MotA [K02556]
* B938_13890: flagellar motor protein MotP [K02556]
* B938_10980: two-component sensor histidine kinase [K07651; EC 2.7.13.3]
* B938_10985: Transcriptional regulatory protein srrA [K07775]
* B938_07650: hypothetical protein [K02259; EC 1.17.99.9]
* B938_19170: OmpR family two component system sensor histidine kinase [K07652; EC 2.7.13.3]
* B938_19175: Transcriptional regulatory protein WalR [K07668]
* B938_19305: SacB [K00692; EC 2.4.1.10]
* dnaA (B938_00005): chromosomal replication initiation protein [K02313]
* B938_14130: BceS [K11629; EC 2.7.13.3]
* B938_14135: Response regulator protein graR Glycopeptide resistance-associated protein R [K11630]
* B938_14125: BceA [K11631]
* B938_14120: BceB [K11632]
* B938_18290: D-alanine--poly(phosphoribitol) ligase subunit 1 [K03367; EC 6.1.1.13]
* B938_18295: membrane protein involved in D-alanine export [K03739]
* B938_18300: D-alanine--poly(phosphoribitol) ligase subunit 2 [K14188; EC 6.1.1.13]
* B938_04110: hypothetical protein [K14205; EC 2.3.2.3]
* B938_18805: protein YxdK [K11633; EC 2.7.13.3]
* B938_18810: hypothetical protein [K11634]
* B938_18800: ABC transporter ATP-binding protein [K11635]
* B938_18795: hypothetical protein [K11636]
* B938_10060: hypothetical protein [K07260; EC 3.4.17.14]
* B938_15865: putative antibiotic transporter sensor protein [K20487; EC 2.7.13.3]
* B938_15870: SpaR [K20488]
* B938_15885: phosphate import ATP-binding protein pstB [K20490]
* B938_15880: SpaE [K20491]
* B938_15875: antibiotic transport system permease [K20492]
* B938_07165: two-component system, sporulation family, sensor sporulation kinase A [K02491; EC 2.7.13.3]
* B938_14595: KinB [K07697; EC 2.7.13.3]
* B938_14600: kinase-associated protein B [K06347]
* B938_07410: KinC [K07698; EC 2.7.13.3]
* B938_06985: two-component system, sporulation sensor kinase D [K13532; EC 2.7.13.3]
* B938_06920: two-component sensor histidine kinase [K13533; EC 2.7.13.3]
* B938_17595: two-component system, sporulation family, response regulator, stage 0 sporulation protein F [K02490]
* B938_12910: Spo0B [K06375; EC 2.7.-.-]
* B938_11665: two-component system, sporulation family, response regulator, stage 0 sporulation protein A [K07699]
* B938_03735: hypothetical protein [K11638]
* B938_03745: CitM [K11639]
* B938_02150: DctS [K11691; EC 2.7.13.3]
* B938_02155: two-component response regulator [K11692]
* B938_14630: sensory histidine kinase DcuS [K11614; EC 2.7.13.3]
* B938_14635: Chemotaxis response regulator protein-glutamate methylesterase 3 [K11615]
* B938_11205: malolactic protein [K00027; EC 1.1.1.38]
* B938_13595: hypothetical protein [K00027; EC 1.1.1.38]
* B938_13960: malate dehydrogenase [K00027; EC 1.1.1.38]
* B938_17550: malate dehydrogenase [K00027; EC 1.1.1.38]
* B938_18450: Citrate/malate transporter [K11616]
* B938_13420: hypothetical protein [K07704; EC 2.7.13.3]
* B938_13415: hypothetical protein [K07705]
* B938_13410: murein hydrolase regulator LrgA [K05338]
* B938_13405: antiholin-like protein LrgB [K05339]
* narG (B938_17665): nitrate reductase A subunit alpha [K00370; EC 1.7.5.1, 1.7.99.-]
* narH (B938_17660): nitrate reductase A subunit beta [K00371; EC 1.7.5.1, 1.7.99.-]
* B938_17650: respiratory nitrate reductase subunit gamma [K00374; EC 1.7.5.1, 1.7.99.-]
* B938_17655: NarJ [K00373]
* B938_16700: carbon storage regulator [K03563]
* B938_14720: hypothetical protein [K02253]
* B938_14715: two-component sensor histidine kinase [K07680; EC 2.7.13.3]
* B938_14710: ComA [K07691]
* B938_16765: two-component sensor histidine kinase DegS [K07777; EC 2.7.13.3]
* B938_03320: DNA-binding response regulator, luxR family protein [K07692]
* B938_16760: two-component response regulator [K07692]
* B938_18900: two-component sensor histidine kinase DesK [K07778; EC 2.7.13.3]
* B938_18895: hypothetical protein [K07693]
* B938_02465: putitative fatty acid desaturase [K10255; EC 1.14.19.23, 1.14.19.45]
* B938_18905: fatty acid desaturase [K10255; EC 1.14.19.23, 1.14.19.45]
* B938_15470: two-component system, NarL family, sensor histidine kinase LiaS [K11617; EC 2.7.13.3]
* B938_15465: hypothetical protein [K11618]
* B938_15490: hypothetical protein [K11619]
* B938_15485: phage shock protein A [K11620]
* B938_15480: hypothetical protein [K11621]
* B938_15475: hypothetical protein [K11622]
* B938_02715: hypothetical protein [K11623; EC 2.7.13.3]
* B938_02720: hypothetical protein [K11624]
* B938_02725: putative membrane protein mmpL3 [K11625]
* B938_17280: nitrogen regulatory protein P-II [K04751]
* B938_08960: glutamine synthetase [K01915; EC 6.3.1.2]
* B938_10300: hypothetical protein [K07714]
* B938_10135: acetate CoA-transferase subunit A [K01034; EC 2.8.3.8, 2.8.3.9]
* B938_10130: CoA-transferase subunit beta [K01035; EC 2.8.3.8, 2.8.3.9]
* B938_05080: acetyl-CoA acetyltransferase [K00626; EC 2.3.1.9]
* B938_11600: acetyl-CoA acetyltransferase [K00626; EC 2.3.1.9]
* B938_02160: C4-dicarboxylate transporter DctA [K11103]
* B938_16150: SigL [K03092]
* B938_10785: methyl-accepting chemotaxis proteins (MCPs) methyltransferase [K00575; EC 2.1.1.80]
* B938_07145: McpC [K03406]
* B938_14455: TlpB [K03406]
* B938_14460: McpA [K03406]
* B938_14465: TlpA [K03406]
* B938_14470: Methyl-accepting chemotaxis protein [K03406]
* B938_08450: Chemotaxis protein [K03408]
* B938_08445: hypothetical protein [K03407; EC 2.7.13.3]
* B938_08395: two-component system, chemotaxis family, response regulator [K03413]
* B938_09185: hypothetical protein [K03413]
* B938_08440: chemotaxis-specific protein-glutamate methyltransferase [K03412; EC 3.1.1.61, 3.5.1.44]
* B938_07180: chemotaxis protein CheV [K03415]
* B938_02145: DctB [K11688]
* B938_01155: hypothetical protein [K07717; EC 2.7.13.3]
* B938_01160: hypothetical protein [K07719]
* B938_01150: glutaminase [K01425; EC 3.5.1.2]
* B938_07630: glutaminase [K01425; EC 3.5.1.2]
* B938_01145: hypothetical protein [K11626]
* B938_14305: cytochrome d ubiquinol oxidase subunit I [K00425; EC 7.1.1.7]
* B938_18445: cytochrome bd ubiquinol oxidase subunit I [K00425; EC 7.1.1.7]
* B938_14310: cytochrome d ubiquinol oxidase subunit II [K00426; EC 7.1.1.7]
* B938_18440: cytochrome bd ubiquinol oxidase subunit II [K00426; EC 7.1.1.7]
* B938_03890: protein-tyrosine phosphatase [K25307; EC 3.1.3.48]
* B938_16845: UDP-N-acetylglucosamine 2-epimerase [K01791; EC 5.1.3.14]
* B938_09365: BglC [K01179; EC 3.2.1.4]
* B938_16730: anti-sigma factor repressor of sigma-D-dependent transcription [K02398]

This pathway is Two-component system - Bacillus velezensis AS43.3.
KEGG pathway bamp02020
Class: Environmental Information Processing > Signal transduction
